long chain fatty acid ester synthesis (engineered) in Blautia producta
Subsystem of YL58 (AGStecher/OMM12-Resource), a genome-scale metabolic model of Blautia producta. It holds 34 reactions and 2 genes.

1. pyruvate:thiamin diphosphate acetaldehydetransferase (decarboxylating), EC 2.2.1.6, 4.1.3.18
   H+ + Pyruvate + TPP → CO2 + 2-Hydroxyethyl-ThPP  (cytosol)
   Genes: QQQ92586_1 or QQQ94222_1

2. Butanoate:CoA ligase (AMP-forming), EC 6.2.1.3
   ATP + CoA + Butyrate → PPi + H+ + AMP + Butyryl-CoA  (cytosol)

3. Palmitate:CoA ligase (AMP-forming), EC 6.2.1.3
   ATP + CoA + Palmitate → PPi + H+ + AMP + Palmitoyl-CoA  (cytosol)

4. FACOAL140(ISO), EC 6.2.1.3
   ATP + CoA + fa1 → PPi + AMP + fa1coa  (cytosol)

5. FACOAL150(anteiso), EC 6.2.1.3
   ATP + CoA + fa4 → PPi + AMP + fa4coa  (cytosol)

6. FACOAL150(ISO), EC 6.2.1.3
   ATP + CoA + fa3 → PPi + AMP + fa3coa  (cytosol)

7. FACOAL160(ISO), EC 6.2.1.3
   ATP + CoA + fa6 → PPi + AMP + fa6coa  (cytosol)

8. FACOAL170(anteiso), EC 6.2.1.3
   ATP + CoA + fa12 → PPi + AMP + fa12coa  (cytosol)

9. FACOAL170(ISO), EC 6.2.1.3
   ATP + CoA + fa11 → PPi + AMP + fa11coa  (cytosol)

10. acyl-coenzyme A ligase, EC 6.2.1.3
   ATP + CoA + Myristic acid → PPi + H+ + AMP + Myristoyl-CoA  (cytosol)

11. fatty-acid-CoA ligase (decanoate transport via vectoral Co-A coupling), EC 6.2.1.3
   ATP [cytosol] + CoA [cytosol] + H+ [extracellular space] + Decanoate [extracellular space] → PPi [cytosol] + 2 H+ [cytosol] + AMP [cytosol] + Decanoyl-CoA [cytosol]

12. fatty-acid-CoA ligase (dodecanoate transport via vectoral Co-A coupling), EC 6.2.1.3
   ATP [cytosol] + CoA [cytosol] + H+ [extracellular space] + ddca [extracellular space] → PPi [cytosol] + 2 H+ [cytosol] + AMP [cytosol] + Lauroyl-CoA [cytosol]

13. fatty-acid-CoA ligase (tetradecanoate transport via vectoral Co-A coupling), EC 6.2.1.3
   ATP [cytosol] + CoA [cytosol] + H+ [extracellular space] + Myristic acid [extracellular space] → PPi [cytosol] + 2 H+ [cytosol] + AMP [cytosol] + Myristoyl-CoA [cytosol]

14. fatty-acid-CoA ligase (tetradecenoate transport via vectoral Co-A coupling), EC 6.2.1.3
   ATP [cytosol] + CoA [cytosol] + H+ [extracellular space] + tetradecenoate [extracellular space] → PPi [cytosol] + H+ [cytosol] + AMP [cytosol] + Tetradecenoyl-CoA [cytosol]

15. fatty-acid-CoA ligase (hexadecanoate transport via vectoral Co-A coupling), EC 6.2.1.3
   ATP [cytosol] + CoA [cytosol] + H+ [extracellular space] + Palmitate [extracellular space] → PPi [cytosol] + 2 H+ [cytosol] + AMP [cytosol] + Palmitoyl-CoA [cytosol]

16. fatty-acid-CoA ligase (hexadecenoate transport via vectoral Co-A coupling), EC 6.2.1.3
   ATP [cytosol] + CoA [cytosol] + H+ [extracellular space] + hexadecenoate [extracellular space] → PPi [cytosol] + H+ [cytosol] + AMP [cytosol] + Hexadecenoyl-CoA [cytosol]

17. fatty-acid-CoA ligase (octadecanoate transport via vectoral Co-A coupling), EC 6.2.1.3
   ATP [cytosol] + CoA [cytosol] + H+ [extracellular space] + ocdca [extracellular space] → PPi [cytosol] + 2 H+ [cytosol] + AMP [cytosol] + strcoa [cytosol]

18. fatty-acid-CoA ligase (octadecenoate transport via vectoral Co-A coupling), EC 6.2.1.3
   ATP [cytosol] + CoA [cytosol] + H+ [extracellular space] + octadecenoate [extracellular space] → PPi [cytosol] + H+ [cytosol] + AMP [cytosol] + Octadecenoyl-CoA [cytosol]

19. fatty-acid-CoA ligase (hexanoate transport via vectoral Co-A coupling), EC 6.2.1.3
   ATP [cytosol] + CoA [cytosol] + H+ [extracellular space] + Hexanoate [extracellular space] → PPi [cytosol] + 2 H+ [cytosol] + AMP [cytosol] + Hexanoyl-CoA [cytosol]

20. fatty-acid-CoA ligase (octanoate transport via vectoral Co-A coupling), EC 6.2.1.3
   ATP [cytosol] + CoA [cytosol] + H+ [extracellular space] + octanoate [extracellular space] → PPi [cytosol] + 2 H+ [cytosol] + AMP [cytosol] + Octanoyl-CoA [cytosol]

21. octanoyl-CoA ligase, EC 6.2.1.3
   ATP + CoA + octanoate → PPi + H+ + AMP + Octanoyl-CoA  (cytosol)

22. fatty-acid--CoA ligase (octadecynoate), EC 6.2.1.3
   ATP + CoA + octadecynoate → PPi + AMP + Octadecynoyl-CoA  (cytosol)

23. acyl-coenzyme A ligase, EC 6.2.1.3
   ATP + CoA + ocdca → PPi + H+ + AMP + strcoa  (cytosol)

24. acyl-coenzyme A ligase, EC 6.2.1.3
   ATP + CoA + ddca → PPi + H+ + AMP + Lauroyl-CoA  (cytosol)

25. fatty-acid--CoA ligase (decanoate), peroxisomal, EC 6.2.1.3
   ATP + CoA + Decanoate → PPi + H+ + AMP + Decanoyl-CoA  (cytosol)

26. fatty-acid--CoA ligase (Iso-C16:1), EC 6.2.1.3
   ATP + CoA + Fatty acid (Iso-C16:1) ⇌ PPi + H+ + AMP + Iso-C16:1 CoA  (cytosol)

27. fatty-acid--CoA ligase (anteiso-C17:1), EC 6.2.1.3
   ATP + CoA + Fatty acid (Anteiso-C17:1) ⇌ PPi + H+ + AMP + Anteiso-C17:1 CoA  (cytosol)

28. fatty-acid--CoA ligase (Iso-C17:1), EC 6.2.1.3
   ATP + CoA + Fatty acid (Iso-C17:1) ⇌ PPi + H+ + AMP + Iso-C17:1 CoA  (cytosol)

29. fatty-acid--CoA ligase (Iso-C14:0), EC 6.2.1.3
   ATP + CoA + fa1 → PPi + AMP + Iso-C14:0 CoA  (cytosol)

30. fatty-acid--CoA ligase (anteiso-C15:0), EC 6.2.1.3
   ATP + CoA + fa4 → PPi + AMP + Anteiso-C15:0 CoA  (cytosol)

31. fatty-acid--CoA ligase (Iso-C15:0), EC 6.2.1.3
   ATP + CoA + fa3 → PPi + AMP + Iso-C15:0 CoA  (cytosol)

32. fatty-acid--CoA ligase (Iso-C16:0), EC 6.2.1.3
   ATP + CoA + fa6 → PPi + AMP + Iso-C16:0 CoA  (cytosol)

33. fatty-acid--CoA ligase (Iso-C17:0), EC 6.2.1.3
   ATP + CoA + fa11 → PPi + AMP + Iso-C17:0 CoA  (cytosol)

34. acyl coa transferase (c18:1(c9)), EC 6.2.1.3
   ATP + CoA + Oleate → PPi + H+ + AMP + cis-octadec-9-enoyl-coa  (cytosol)